Flavonoid, isoflavonoid, and polyphenol metabolism in Escherichia coli KTE3
Subsystem of AGORA2 Escherichia coli KTE3, a genome-scale metabolic model of Escherichia coli KTE3, version 2.01. It holds 23 reactions and 22 genes.

- S-Adenosyl-L-methionine + zymosterol <-> S-Adenosyl-L-homocysteine + Fecosterol + H+ in the cytosol. S-Adenosyl-L-methionine:zymosterol C-methyltransferase, encoded by WP_000816232.1 or WAU_RS06920.
- S-Adenosyl-L-methionine + Cycloartenol <-> 24-Methylenecycloartanol + S-Adenosyl-L-homocysteine + H+ in the cytosol. S-Adenosyl-L-methionine: Cycloartenol Methyltransferase, encoded by WAU_RS06920 or WP_000816232.1.
- Protein N6,N6-dimethyl-L-lysine + S-Adenosyl-L-methionine <-> Protein N6,N6,N6-trimethyl-L-lysine + S-Adenosyl-L-homocysteine in the cytosol. S-Adenosyl-L-methionine:cytochrome-c-L-lysine N6-methyltransferase, encoded by WAU_RS09835.
- S-Adenosyl-L-methionine + Calmodulin L-lysine <-> S-Adenosyl-L-homocysteine + Calmodulin N6-methyl-L-lysine + H+ in the cytosol. S-Adenosyl-L-methionine:calmodulin-L-lysine N6-methyltransferase, encoded by WAU_RS09835.
- 16-Methoxy-2,3-dihydro-3-hydroxytabersonine + S-Adenosyl-L-methionine <-> S-Adenosyl-L-homocysteine + Deacetoxyvindoline + H+ in the cytosol. S-adenosyl-L-methionine:16-methoxy-2,3-dihydro-3-hydroxytabersonine N-methyltransferase, encoded by WAU_RS19950 or WP_000805462.1.
- S-Adenosyl-L-methionine + Apigenin <-> Acacetin + S-Adenosyl-L-homocysteine + H+ in the cytosol. S-Adenosyl-L-methionine:5,7,4-trihydroxyflavone 4-O-methyltransferase, encoded by WAU_RS12675 or WP_000098896.1.
- Caffeoyl-CoA + Pelargonidin 3,5-di-beta-D-glucoside <-> CoA + H+ + Pelargonidin 3-glucoside 5-caffeoylglucoside in the cytosol. hydroxycinnamoyl-CoA:anthocyanidin 3,5-diglucoside 5-O-glucoside-6-O-hydroxycinnamoyltransferase, encoded by WAU_RS01930.
- Caffeoyl-CoA + Delphinidin 3,5-diglucoside <-> CoA + Delphinidin 3-glucoside 5-caffoyl-glucoside + H+ in the cytosol. hydroxycinnamoyl-CoA:anthocyanidin 3,5-diglucoside 5-O-glucoside-6-O-hydroxycinnamoyltransferase, encoded by WAU_RS01930.
- 4-coumaroyl-CoA(4-) + Pelargonidin 3,5-di-beta-D-glucoside <-> Pelargonidin 3-O-beta-D-glucoside 5-O-(6-coumaroyl-beta-D-glucoside) + CoA in the cytosol. hydroxycinnamoyl-CoA:anthocyanidin 3,5-diglucoside 5-O-glucoside-6-O-hydroxycinnamoyltransferase, encoded by WAU_RS01930.
- 4-coumaroyl-CoA(4-) + Delphinidin 3,5-diglucoside <-> Delphinidin 3-O-beta-D-glucoside 5-O-(6-coumaroyl-beta-D-glucoside) + CoA in the cytosol. hydroxycinnamoyl-CoA:anthocyanidin 3,5-diglucoside 5-O-glucoside-6-O-hydroxycinnamoyltransferase, encoded by WAU_RS01930.
- Caffeoyl-CoA + Cyanin <-> Cyanidin 3-glucoside 5-caffeoylglucoside + CoA + H+ in the cytosol. hydroxycinnamoyl-CoA:anthocyanidin 3,5-diglucoside 5-O-glucoside-6-O-hydroxycinnamoyltransferase, encoded by WAU_RS01930.
- 4-coumaroyl-CoA(4-) + Cyanin <-> Cyanidin 3-O-beta-D-glucoside 5-O-(6-coumaroyl-beta-D-glucoside) + CoA in the cytosol. hydroxycinnamoyl-CoA:anthocyanidin 3,5-diglucoside 5-O-glucoside-6-O-hydroxycinnamoyltransferase, encoded by WAU_RS01930.
- Kievitone hydrate <-> H2O + Kievitone in the cytosol. Kievitone-hydrate hydro-lyase, encoded by WAU_RS14070.
- 4-Methylumbelliferyl acetate + H2O <-> Acetate + H+ + Hymecromone in the cytosol. 4-Methylumbelliferyl-acetate acylhydrolase, encoded by WAU_RS18350 or WP_000801795.1.
- anthranilate + Malonyl-CoA <-> CoA + N-Malonylanthranilate in the cytosol. Malonyl-CoA:anthranilate N-malonyltransferase, encoded by WP_001186656.1 or WAU_RS19800.
- NAD+ + (R)-Mandelate <-> Benzoylformate + H+ + NADH in the cytosol. (R)-mandelate:NAD+ 2-oxidoreductase, encoded by WP_000799949.1 or WP_001289178.1 or WAU_RS03430.
- O2 + Quercetin <-> 2-Protocatechoylphloroglucinolcarboxylate + carbon monoxide in the cytosol. quercetin:oxygen 2,3-oxidoreductase (decyclizing), encoded by WP_000639816.1.
- H2O + NAD+ + (R)-(+)-Citronellal <-> Citronellate + 2 H+ + NADH in the cytosol. (R)-(+)-Citronellal:NAD+ Oxidoreductase, encoded by WP_000799949.1 or WP_001289178.1 or WAU_RS03430.
- H2O + NAD+ + (S)-3,7-Dimethyloct-6-enal <-> Citronellate + 2 H+ + NADH in the cytosol. (S)-(-)-Citronellal:NAD+ Oxidoreductase, encoded by WP_000799949.1 or WP_001289178.1 or WAU_RS03430.
- NADP+ + Thiomorpholine 3-carboxylate <-> 3,4-Dehydrothiomorpholine-3-carboxylate + H+ + NADPH in the cytosol. thiomorpholine-3-carboxylate:NADP+ 5,6-oxidoreductase, encoded by WP_001028100.1 or WAU_RS16120 or WP_001179442.1.
- NAD+ + Thiomorpholine 3-carboxylate <-> 3,4-Dehydrothiomorpholine-3-carboxylate + H+ + NADH in the cytosol. thiomorpholine-3-carboxylate:NAD+ 5,6-oxidoreductase, encoded by WAU_RS16120 or WP_001028100.1 or WP_001179442.1.
- Violaxanthin <-> Neoxanthin in the cytosol. violaxanthin-neoxanthin isomerase (epoxide-opening), encoded by WAU_RS17250 or WAU_RS20640.
- 9-cis-Neoxanthin <-> 9-cis-Violaxanthin in the cytosol. violaxanthin-neoxanthin isomerase (epoxide-opening), encoded by WAU_RS20640 or WAU_RS17250.

Genes: WP_000816232.1, WAU_RS06920, WAU_RS09835, WAU_RS01930, WAU_RS14070, WAU_RS18350, WP_000801795.1, WP_001186656.1, WAU_RS19800, WAU_RS19950, WP_000805462.1, WP_000799949.1, WP_001289178.1, WAU_RS03430, WP_000639816.1, WAU_RS12675, WP_000098896.1, WP_001028100.1, WAU_RS16120, WP_001179442.1, WAU_RS17250, WAU_RS20640